modelKMX_BGL (edkerk/pcSecYeastSpecies): Reactions with no subsystem (part 65 of 113)
Organism: an organism or community that the file does not name
17128 reactions and 738 genes.

- ATP + H2O + KLMA 40539 translocate 1 -> H+ + ADP + phosphate + KLMA 40539 translocate 2 in the cytoplasm. KLMA_40539_Post_translation_PSTB_sec_Get3_complex, no gene assigned.
- KLMA 40552 peptide -> KLMA 40552 folding in the cytoplasm. KLMA_40552 folding into c, no gene assigned.
- KLMA 40552 folding -> KLMA 40552 misfolding in the cytoplasm. KLMA_40552 Misfolding, no gene assigned.
- KLMA 40552 misfolding -> KLMA 40552 subunit in the cytoplasm. KLMA_40552 Misfolding, no gene assigned.
- 673 ATP + 673 H2O + KLMA 40552 subunit -> 673 H+ + 673 ADP + 673 phosphate + 38 L-glycine + 36 L-serine + 28 L-glutamate + 16 L-glutamine + 29 L-aspartate + 44 L-alanine + 22 L-asparagine + 15 L-arginine + 41 L-threonine + 8 L-cysteine + 4 L-tryptophan + 12 L-methionine + 43 L-leucine + 47 L-valine + 42 L-isoleucine + 39 L-lysine + 19 L-proline + 10 L-histidine + 12 L-phenylalanine + 14 L-tyrosine in the cytoplasm. r_KLMA_40552_subunit_degradation, no gene assigned.
- KLMA 40556 peptide -> KLMA 40556 folding in the cytoplasm. KLMA_40556 folding into c, no gene assigned.
- KLMA 40556 folding -> KLMA 40556 misfolding in the cytoplasm. KLMA_40556 Misfolding, no gene assigned.
- KLMA 40556 misfolding -> KLMA 40556 subunit in the cytoplasm. KLMA_40556 Misfolding, no gene assigned.
- 247 ATP + 247 H2O + KLMA 40556 subunit -> 247 H+ + 247 ADP + 247 phosphate + 15 L-glycine + 10 L-serine + 13 L-glutamate + 4 L-glutamine + 12 L-aspartate + 14 L-alanine + 8 L-asparagine + 9 L-arginine + 11 L-threonine + L-cysteine + 6 L-tryptophan + 6 L-methionine + 27 L-leucine + 9 L-valine + 9 L-isoleucine + 10 L-lysine + 7 L-proline + 5 L-histidine + 12 L-phenylalanine + 3 L-tyrosine in the cytoplasm. r_KLMA_40556_subunit_degradation, no gene assigned.
- KLMA 40569 peptide -> KLMA 40569 translocate 1 in the cytoplasm. KLMA_40569 signal peptide recognition, no gene assigned.
- KLMA 40569 translocate 1 -> KLMA 40569 translocate 2 in the cytoplasm. KLMA_40569 signal peptide recognition, no gene assigned.
- 2 H2O + 2 GTP + KLMA 40569 translocate 2 -> H+ + 2 phosphate + 2 GDP + KLMA 40569 translocate 3 in the cytoplasm. Biding of KLMA_40569-SRPC-SRC to the translocator SEC61C SRCPC and SRC dissociation, no gene assigned.
- 2 H2O + 2 GTP + KLMA 40569 translocate 2 -> H+ + 2 phosphate + 2 GDP + KLMA 40569 translocate 3 in the cytoplasm. Biding of KLMA_40569-SRPC-SRC to the translocator SEC61C alternative SRCPC and SRC dissociation, no gene assigned.
- KLMA 40571 peptide -> KLMA 40571 folding in the cytoplasm. KLMA_40571 folding into c, no gene assigned.
- KLMA 40571 folding -> KLMA 40571 misfolding in the cytoplasm. KLMA_40571 Misfolding, no gene assigned.
- KLMA 40571 misfolding -> KLMA 40571 subunit in the cytoplasm. KLMA_40571 Misfolding, no gene assigned.
- 243 ATP + 243 H2O + KLMA 40571 subunit -> 243 H+ + 243 ADP + 243 phosphate + 14 L-glycine + 17 L-serine + 17 L-glutamate + 2 L-glutamine + 11 L-aspartate + 12 L-alanine + 7 L-asparagine + 8 L-arginine + 15 L-threonine + L-cysteine + L-tryptophan + 5 L-methionine + 13 L-leucine + 13 L-valine + 8 L-isoleucine + 19 L-lysine + 7 L-proline + L-histidine + 12 L-phenylalanine + 5 L-tyrosine in the cytoplasm. r_KLMA_40571_subunit_degradation, no gene assigned.
- KLMA 40573 peptide -> KLMA 40573 translocate 1 in the cytoplasm. KLMA_40573_Post_translation_PSTA_sec_RAC_complex, no gene assigned.
- ATP + H2O + KLMA 40573 translocate 1 -> H+ + ADP + phosphate + KLMA 40573 translocate 2 in the cytoplasm. KLMA_40573_Post_translation_PSTA_sec_Ssa1_Ydj1_Snl1_complex, no gene assigned.
- KLMA 40573 translocate 2 -> KLMA 40573 translocate 3 in the cytoplasm. KLMA_40573_Post_translation_PSTA_sec_SEC61SEC63C_complex, no gene assigned.
- KLMA 40583 peptide -> KLMA 40583 translocate 1 in the cytoplasm. KLMA_40583 signal peptide recognition, no gene assigned.
- KLMA 40583 translocate 1 -> KLMA 40583 translocate 2 in the cytoplasm. KLMA_40583 signal peptide recognition, no gene assigned.
- 2 H2O + 2 GTP + KLMA 40583 translocate 2 -> H+ + 2 phosphate + 2 GDP + KLMA 40583 translocate 3 in the cytoplasm. Biding of KLMA_40583-SRPC-SRC to the translocator SEC61C SRCPC and SRC dissociation, no gene assigned.
- 2 H2O + 2 GTP + KLMA 40583 translocate 2 -> H+ + 2 phosphate + 2 GDP + KLMA 40583 translocate 3 in the cytoplasm. Biding of KLMA_40583-SRPC-SRC to the translocator SEC61C alternative SRCPC and SRC dissociation, no gene assigned.
- KLMA 40587 peptide -> KLMA 40587 folding in the cytoplasm. KLMA_40587 folding into c, no gene assigned.
- KLMA 40587 folding -> KLMA 40587 misfolding in the cytoplasm. KLMA_40587 Misfolding, no gene assigned.
- KLMA 40587 misfolding -> KLMA 40587 subunit in the cytoplasm. KLMA_40587 Misfolding, no gene assigned.
- 234 ATP + 234 H2O + KLMA 40587 subunit -> 234 H+ + 234 ADP + 234 phosphate + 15 L-glycine + 9 L-serine + 18 L-glutamate + 8 L-glutamine + 7 L-aspartate + 15 L-alanine + 4 L-asparagine + 6 L-arginine + 4 L-threonine + 4 L-methionine + 24 L-leucine + 9 L-valine + 12 L-isoleucine + 15 L-lysine + 10 L-proline + 2 L-histidine + 15 L-phenylalanine + 4 L-tyrosine in the cytoplasm. r_KLMA_40587_subunit_degradation, no gene assigned.
- KLMA 40592 peptide -> KLMA 40592 translocate 1 in the cytoplasm. KLMA_40592 signal peptide recognition, no gene assigned.
- KLMA 40592 translocate 1 -> KLMA 40592 translocate 2 in the cytoplasm. KLMA_40592 signal peptide recognition, no gene assigned.
- 2 H2O + 2 GTP + KLMA 40592 translocate 2 -> H+ + 2 phosphate + 2 GDP + KLMA 40592 translocate 3 in the cytoplasm. Biding of KLMA_40592-SRPC-SRC to the translocator SEC61C SRCPC and SRC dissociation, no gene assigned.
- 2 H2O + 2 GTP + KLMA 40592 translocate 2 -> H+ + 2 phosphate + 2 GDP + KLMA 40592 translocate 3 in the cytoplasm. Biding of KLMA_40592-SRPC-SRC to the translocator SEC61C alternative SRCPC and SRC dissociation, no gene assigned.
- KLMA 40627 peptide -> KLMA 40627 translocate 1 in the cytoplasm. KLMA_40627 signal peptide recognition, no gene assigned.
- KLMA 40627 translocate 1 -> KLMA 40627 translocate 2 in the cytoplasm. KLMA_40627 signal peptide recognition, no gene assigned.
- 2 H2O + 2 GTP + KLMA 40627 translocate 2 -> H+ + 2 phosphate + 2 GDP + KLMA 40627 translocate 3 in the cytoplasm. Biding of KLMA_40627-SRPC-SRC to the translocator SEC61C SRCPC and SRC dissociation, no gene assigned.
- 2 H2O + 2 GTP + KLMA 40627 translocate 2 -> H+ + 2 phosphate + 2 GDP + KLMA 40627 translocate 3 in the cytoplasm. Biding of KLMA_40627-SRPC-SRC to the translocator SEC61C alternative SRCPC and SRC dissociation, no gene assigned.
- KLMA 50001 peptide -> KLMA 50001 translocate 1 in the cytoplasm. KLMA_50001 signal peptide recognition, no gene assigned.
- KLMA 50001 translocate 1 -> KLMA 50001 translocate 2 in the cytoplasm. KLMA_50001 signal peptide recognition, no gene assigned.
- 2 H2O + 2 GTP + KLMA 50001 translocate 2 -> H+ + 2 phosphate + 2 GDP + KLMA 50001 translocate 3 in the cytoplasm. Biding of KLMA_50001-SRPC-SRC to the translocator SEC61C SRCPC and SRC dissociation, no gene assigned.
- 2 H2O + 2 GTP + KLMA 50001 translocate 2 -> H+ + 2 phosphate + 2 GDP + KLMA 50001 translocate 3 in the cytoplasm. Biding of KLMA_50001-SRPC-SRC to the translocator SEC61C alternative SRCPC and SRC dissociation, no gene assigned.
- KLMA 50016 peptide -> KLMA 50016 folding in the cytoplasm. KLMA_50016 folding into c, no gene assigned.
- KLMA 50016 folding -> KLMA 50016 misfolding in the cytoplasm. KLMA_50016 Misfolding, no gene assigned.
- KLMA 50016 misfolding -> KLMA 50016 subunit in the cytoplasm. KLMA_50016 Misfolding, no gene assigned.
- 586 ATP + 586 H2O + KLMA 50016 subunit -> 586 H+ + 586 ADP + 586 phosphate + 50 L-glycine + 23 L-serine + 31 L-glutamate + 9 L-glutamine + 25 L-aspartate + 35 L-alanine + 16 L-asparagine + 14 L-arginine + 17 L-threonine + 11 L-cysteine + 6 L-tryptophan + 14 L-methionine + 32 L-leucine + 41 L-valine + 30 L-isoleucine + 31 L-lysine + 17 L-proline + 18 L-histidine + 19 L-phenylalanine + 13 L-tyrosine in the cytoplasm. r_KLMA_50016_subunit_degradation, no gene assigned.
- KLMA 50017 peptide -> KLMA 50017 folding in the cytoplasm. KLMA_50017 folding into c, no gene assigned.
- KLMA 50017 folding -> KLMA 50017 misfolding in the cytoplasm. KLMA_50017 Misfolding, no gene assigned.
- KLMA 50017 misfolding -> KLMA 50017 subunit in the cytoplasm. KLMA_50017 Misfolding, no gene assigned.
- 496 ATP + 496 H2O + KLMA 50017 subunit -> 496 H+ + 496 ADP + 496 phosphate + 38 L-glycine + 14 L-serine + 26 L-glutamate + 11 L-glutamine + 23 L-aspartate + 26 L-alanine + 11 L-asparagine + 12 L-arginine + 27 L-threonine + 18 L-cysteine + 4 L-tryptophan + 9 L-methionine + 30 L-leucine + 27 L-valine + 26 L-isoleucine + 29 L-lysine + 19 L-proline + 10 L-histidine + 13 L-phenylalanine + 10 L-tyrosine in the cytoplasm. r_KLMA_50017_subunit_degradation, no gene assigned.
- KLMA 50019 peptide -> KLMA 50019 folding in the cytoplasm. KLMA_50019 folding into c, no gene assigned.
- KLMA 50019 folding -> KLMA 50019 misfolding in the cytoplasm. KLMA_50019 Misfolding, no gene assigned.
- KLMA 50019 misfolding -> KLMA 50019 subunit in the cytoplasm. KLMA_50019 Misfolding, no gene assigned.
- 599 ATP + 599 H2O + KLMA 50019 subunit -> 599 H+ + 599 ADP + 599 phosphate + 47 L-glycine + 33 L-serine + 35 L-glutamate + 18 L-glutamine + 17 L-aspartate + 51 L-alanine + 17 L-asparagine + 18 L-arginine + 24 L-threonine + 5 L-cysteine + 7 L-tryptophan + 9 L-methionine + 31 L-leucine + 42 L-valine + 21 L-isoleucine + 29 L-lysine + 16 L-proline + 5 L-histidine + 17 L-phenylalanine + 20 L-tyrosine in the cytoplasm. r_KLMA_50019_subunit_degradation, no gene assigned.
- KLMA 50020 peptide -> KLMA 50020 translocate 1 in the cytoplasm. KLMA_50020 signal peptide recognition, no gene assigned.
- KLMA 50020 translocate 1 -> KLMA 50020 translocate 2 in the cytoplasm. KLMA_50020 signal peptide recognition, no gene assigned.
- 2 H2O + 2 GTP + KLMA 50020 translocate 2 -> H+ + 2 phosphate + 2 GDP + KLMA 50020 translocate 3 in the cytoplasm. Biding of KLMA_50020-SRPC-SRC to the translocator SEC61C SRCPC and SRC dissociation, no gene assigned.
- 2 H2O + 2 GTP + KLMA 50020 translocate 2 -> H+ + 2 phosphate + 2 GDP + KLMA 50020 translocate 3 in the cytoplasm. Biding of KLMA_50020-SRPC-SRC to the translocator SEC61C alternative SRCPC and SRC dissociation, no gene assigned.
- KLMA 50022 peptide -> KLMA 50022 folding in the cytoplasm. KLMA_50022 folding into c, no gene assigned.
- KLMA 50022 folding -> KLMA 50022 misfolding in the cytoplasm. KLMA_50022 Misfolding, no gene assigned.
- KLMA 50022 misfolding -> KLMA 50022 subunit in the cytoplasm. KLMA_50022 Misfolding, no gene assigned.
- 1781 ATP + 1781 H2O + KLMA 50022 subunit -> 1781 H+ + 1781 ADP + 1781 phosphate + 72 L-glycine + 135 L-serine + 77 L-glutamate + 37 L-glutamine + 89 L-aspartate + 83 L-alanine + 97 L-asparagine + 55 L-arginine + 81 L-threonine + 7 L-cysteine + 12 L-tryptophan + 22 L-methionine + 142 L-leucine + 82 L-valine + 88 L-isoleucine + 97 L-lysine + 69 L-proline + 42 L-histidine + 52 L-phenylalanine + 32 L-tyrosine in the cytoplasm. r_KLMA_50022_subunit_degradation, no gene assigned.
- KLMA 50024 peptide -> KLMA 50024 folding in the cytoplasm. KLMA_50024 folding into c, no gene assigned.
- KLMA 50024 folding -> KLMA 50024 misfolding in the cytoplasm. KLMA_50024 Misfolding, no gene assigned.
- KLMA 50024 misfolding -> KLMA 50024 subunit in the cytoplasm. KLMA_50024 Misfolding, no gene assigned.
- 421 ATP + 421 H2O + KLMA 50024 subunit -> 421 H+ + 421 ADP + 421 phosphate + 31 L-glycine + 15 L-serine + 21 L-glutamate + 9 L-glutamine + 23 L-aspartate + 26 L-alanine + 11 L-asparagine + 11 L-arginine + 20 L-threonine + 6 L-cysteine + 3 L-tryptophan + 8 L-methionine + 33 L-leucine + 26 L-valine + 19 L-isoleucine + 18 L-lysine + 19 L-proline + 9 L-histidine + 10 L-phenylalanine + 7 L-tyrosine in the cytoplasm. r_KLMA_50024_subunit_degradation, no gene assigned.
- KLMA 50032 peptide -> KLMA 50032 translocate 1 in the cytoplasm. KLMA_50032 signal peptide recognition, no gene assigned.
- KLMA 50032 translocate 1 -> KLMA 50032 translocate 2 in the cytoplasm. KLMA_50032 signal peptide recognition, no gene assigned.
- 2 H2O + 2 GTP + KLMA 50032 translocate 2 -> H+ + 2 phosphate + 2 GDP + KLMA 50032 translocate 3 in the cytoplasm. Biding of KLMA_50032-SRPC-SRC to the translocator SEC61C SRCPC and SRC dissociation, no gene assigned.
- 2 H2O + 2 GTP + KLMA 50032 translocate 2 -> H+ + 2 phosphate + 2 GDP + KLMA 50032 translocate 3 in the cytoplasm. Biding of KLMA_50032-SRPC-SRC to the translocator SEC61C alternative SRCPC and SRC dissociation, no gene assigned.
- KLMA 50036 peptide -> KLMA 50036 folding in the cytoplasm. KLMA_50036 folding into c, no gene assigned.
- KLMA 50036 folding -> KLMA 50036 misfolding in the cytoplasm. KLMA_50036 Misfolding, no gene assigned.
- KLMA 50036 misfolding -> KLMA 50036 subunit in the cytoplasm. KLMA_50036 Misfolding, no gene assigned.
- 361 ATP + 361 H2O + KLMA 50036 subunit -> 361 H+ + 361 ADP + 361 phosphate + 14 L-glycine + 12 L-serine + 25 L-glutamate + 9 L-glutamine + 22 L-aspartate + 15 L-alanine + 20 L-asparagine + 12 L-arginine + 16 L-threonine + 6 L-cysteine + 7 L-tryptophan + 6 L-methionine + 31 L-leucine + 14 L-valine + 16 L-isoleucine + 18 L-lysine + 9 L-proline + 8 L-histidine + 12 L-phenylalanine + 7 L-tyrosine in the cytoplasm. r_KLMA_50036_subunit_degradation, no gene assigned.
- KLMA 50038 peptide -> KLMA 50038 folding in the cytoplasm. KLMA_50038 folding into c, no gene assigned.
- KLMA 50038 folding -> KLMA 50038 misfolding in the cytoplasm. KLMA_50038 Misfolding, no gene assigned.
- KLMA 50038 misfolding -> KLMA 50038 subunit in the cytoplasm. KLMA_50038 Misfolding, no gene assigned.
- 287 ATP + 287 H2O + KLMA 50038 subunit -> 287 H+ + 287 ADP + 287 phosphate + 18 L-glycine + 17 L-serine + 13 L-glutamate + 5 L-glutamine + 15 L-aspartate + 21 L-alanine + 6 L-asparagine + 13 L-arginine + 11 L-threonine + 4 L-cysteine + L-tryptophan + 5 L-methionine + 19 L-leucine + 13 L-valine + 21 L-isoleucine + 9 L-lysine + 7 L-proline + 13 L-histidine + 10 L-phenylalanine + L-tyrosine in the cytoplasm. r_KLMA_50038_subunit_degradation, no gene assigned.
- KLMA 50040 peptide -> KLMA 50040 translocate 1 in the cytoplasm. KLMA_50040_Post_translation_PSTA_sec_RAC_complex, no gene assigned.
- ATP + H2O + KLMA 50040 translocate 1 -> H+ + ADP + phosphate + KLMA 50040 translocate 2 in the cytoplasm. KLMA_50040_Post_translation_PSTA_sec_Ssa1_Ydj1_Snl1_complex, no gene assigned.
- KLMA 50040 translocate 2 -> KLMA 50040 translocate 3 in the cytoplasm. KLMA_50040_Post_translation_PSTA_sec_SEC61SEC63C_complex, no gene assigned.
- KLMA 50048 peptide -> KLMA 50048 folding in the cytoplasm. KLMA_50048 folding into c, no gene assigned.
- KLMA 50048 folding -> KLMA 50048 misfolding in the cytoplasm. KLMA_50048 Misfolding, no gene assigned.
- KLMA 50048 misfolding -> KLMA 50048 subunit in the cytoplasm. KLMA_50048 Misfolding, no gene assigned.
- 1110 ATP + 1110 H2O + KLMA 50048 subunit -> 1110 H+ + 1110 ADP + 1110 phosphate + 47 L-glycine + 69 L-serine + 56 L-glutamate + 32 L-glutamine + 53 L-aspartate + 51 L-alanine + 44 L-asparagine + 35 L-arginine + 54 L-threonine + 13 L-cysteine + 11 L-tryptophan + 25 L-methionine + 82 L-leucine + 40 L-valine + 53 L-isoleucine + 62 L-lysine + 32 L-proline + 19 L-histidine + 39 L-phenylalanine + 38 L-tyrosine in the cytoplasm. r_KLMA_50048_subunit_degradation, no gene assigned.
- KLMA 50049 peptide -> KLMA 50049 translocate 1 in the cytoplasm. KLMA_50049_Post_translation_PSTA_sec_RAC_complex, no gene assigned.
- ATP + H2O + KLMA 50049 translocate 1 -> H+ + ADP + phosphate + KLMA 50049 translocate 2 in the cytoplasm. KLMA_50049_Post_translation_PSTA_sec_Ssa1_Ydj1_Snl1_complex, no gene assigned.
- KLMA 50049 translocate 2 -> KLMA 50049 translocate 3 in the cytoplasm. KLMA_50049_Post_translation_PSTA_sec_SEC61SEC63C_complex, no gene assigned.
- KLMA 50065 peptide -> KLMA 50065 translocate 1 in the cytoplasm. KLMA_50065 signal peptide recognition, no gene assigned.
- KLMA 50065 translocate 1 -> KLMA 50065 translocate 2 in the cytoplasm. KLMA_50065 signal peptide recognition, no gene assigned.
- 2 H2O + 2 GTP + KLMA 50065 translocate 2 -> H+ + 2 phosphate + 2 GDP + KLMA 50065 translocate 3 in the cytoplasm. Biding of KLMA_50065-SRPC-SRC to the translocator SEC61C SRCPC and SRC dissociation, no gene assigned.
- 2 H2O + 2 GTP + KLMA 50065 translocate 2 -> H+ + 2 phosphate + 2 GDP + KLMA 50065 translocate 3 in the cytoplasm. Biding of KLMA_50065-SRPC-SRC to the translocator SEC61C alternative SRCPC and SRC dissociation, no gene assigned.
- KLMA 50067 peptide -> KLMA 50067 folding in the cytoplasm. KLMA_50067 folding into c, no gene assigned.
- KLMA 50067 folding -> KLMA 50067 misfolding in the cytoplasm. KLMA_50067 Misfolding, no gene assigned.
- KLMA 50067 misfolding -> KLMA 50067 subunit in the cytoplasm. KLMA_50067 Misfolding, no gene assigned.
- 564 ATP + 564 H2O + KLMA 50067 subunit -> 564 H+ + 564 ADP + 564 phosphate + 27 L-glycine + 25 L-serine + 33 L-glutamate + 9 L-glutamine + 18 L-aspartate + 32 L-alanine + 29 L-asparagine + 20 L-arginine + 24 L-threonine + 6 L-cysteine + 6 L-tryptophan + 4 L-methionine + 40 L-leucine + 32 L-valine + 29 L-isoleucine + 29 L-lysine + 24 L-proline + 6 L-histidine + 23 L-phenylalanine + 19 L-tyrosine in the cytoplasm. r_KLMA_50067_subunit_degradation, no gene assigned.
- KLMA 50071 peptide -> KLMA 50071 translocate 1 in the cytoplasm. KLMA_50071 signal peptide recognition, no gene assigned.
- KLMA 50071 translocate 1 -> KLMA 50071 translocate 2 in the cytoplasm. KLMA_50071 signal peptide recognition, no gene assigned.
- 2 H2O + 2 GTP + KLMA 50071 translocate 2 -> H+ + 2 phosphate + 2 GDP + KLMA 50071 translocate 3 in the cytoplasm. Biding of KLMA_50071-SRPC-SRC to the translocator SEC61C SRCPC and SRC dissociation, no gene assigned.
- 2 H2O + 2 GTP + KLMA 50071 translocate 2 -> H+ + 2 phosphate + 2 GDP + KLMA 50071 translocate 3 in the cytoplasm. Biding of KLMA_50071-SRPC-SRC to the translocator SEC61C alternative SRCPC and SRC dissociation, no gene assigned.
- KLMA 50073 peptide -> KLMA 50073 translocate 1 in the cytoplasm. KLMA_50073_Post_translation_PSTA_sec_RAC_complex, no gene assigned.
- ATP + H2O + KLMA 50073 translocate 1 -> H+ + ADP + phosphate + KLMA 50073 translocate 2 in the cytoplasm. KLMA_50073_Post_translation_PSTA_sec_Ssa1_Ydj1_Snl1_complex, no gene assigned.
- KLMA 50073 translocate 2 -> KLMA 50073 translocate 3 in the cytoplasm. KLMA_50073_Post_translation_PSTA_sec_SEC61SEC63C_complex, no gene assigned.
- KLMA 50076 peptide -> KLMA 50076 folding in the cytoplasm. KLMA_50076 folding into c, no gene assigned.
- KLMA 50076 folding -> KLMA 50076 misfolding in the cytoplasm. KLMA_50076 Misfolding, no gene assigned.
- KLMA 50076 misfolding -> KLMA 50076 subunit in the cytoplasm. KLMA_50076 Misfolding, no gene assigned.
- 461 ATP + 461 H2O + KLMA 50076 subunit -> 461 H+ + 461 ADP + 461 phosphate + 33 L-glycine + 23 L-serine + 19 L-glutamate + 10 L-glutamine + 21 L-aspartate + 28 L-alanine + 17 L-asparagine + 12 L-arginine + 23 L-threonine + 5 L-cysteine + 4 L-tryptophan + 5 L-methionine + 34 L-leucine + 24 L-valine + 21 L-isoleucine + 27 L-lysine + 18 L-proline + 7 L-histidine + 11 L-phenylalanine + 14 L-tyrosine in the cytoplasm. r_KLMA_50076_subunit_degradation, no gene assigned.
- KLMA 50082 peptide -> KLMA 50082 folding in the cytoplasm. KLMA_50082 folding into c, no gene assigned.
- KLMA 50082 folding -> KLMA 50082 misfolding in the cytoplasm. KLMA_50082 Misfolding, no gene assigned.
- KLMA 50082 misfolding -> KLMA 50082 subunit in the cytoplasm. KLMA_50082 Misfolding, no gene assigned.
- 383 ATP + 383 H2O + KLMA 50082 subunit -> 383 H+ + 383 ADP + 383 phosphate + 24 L-glycine + 26 L-serine + 17 L-glutamate + 8 L-glutamine + 17 L-aspartate + 18 L-alanine + 14 L-asparagine + 2 L-arginine + 15 L-threonine + 4 L-cysteine + 5 L-tryptophan + 5 L-methionine + 27 L-leucine + 15 L-valine + 15 L-isoleucine + 27 L-lysine + 15 L-proline + 9 L-histidine + 16 L-phenylalanine + 17 L-tyrosine in the cytoplasm. r_KLMA_50082_subunit_degradation, no gene assigned.
- KLMA 50084 peptide -> KLMA 50084 folding in the cytoplasm. KLMA_50084 folding into c, no gene assigned.
- KLMA 50084 folding -> KLMA 50084 misfolding in the cytoplasm. KLMA_50084 Misfolding, no gene assigned.
- KLMA 50084 misfolding -> KLMA 50084 subunit in the cytoplasm. KLMA_50084 Misfolding, no gene assigned.
- 1129 ATP + 1129 H2O + KLMA 50084 subunit -> 1129 H+ + 1129 ADP + 1129 phosphate + 53 L-glycine + 94 L-serine + 53 L-glutamate + 36 L-glutamine + 57 L-aspartate + 33 L-alanine + 43 L-asparagine + 36 L-arginine + 44 L-threonine + 12 L-cysteine + 16 L-tryptophan + 15 L-methionine + 93 L-leucine + 57 L-valine + 60 L-isoleucine + 50 L-lysine + 31 L-proline + 28 L-histidine + 30 L-phenylalanine + 29 L-tyrosine in the cytoplasm. r_KLMA_50084_subunit_degradation, no gene assigned.
- KLMA 50087 peptide -> KLMA 50087 translocate 1 in the cytoplasm. KLMA_50087_Post_translation_PSTA_sec_RAC_complex, no gene assigned.
- ATP + H2O + KLMA 50087 translocate 1 -> H+ + ADP + phosphate + KLMA 50087 translocate 2 in the cytoplasm. KLMA_50087_Post_translation_PSTA_sec_Ssa1_Ydj1_Snl1_complex, no gene assigned.
- KLMA 50087 translocate 2 -> KLMA 50087 translocate 3 in the cytoplasm. KLMA_50087_Post_translation_PSTA_sec_SEC61SEC63C_complex, no gene assigned.
- KLMA 50112 peptide -> KLMA 50112 translocate 1 in the cytoplasm. KLMA_50112_Post_translation_PSTA_sec_RAC_complex, no gene assigned.
- ATP + H2O + KLMA 50112 translocate 1 -> H+ + ADP + phosphate + KLMA 50112 translocate 2 in the cytoplasm. KLMA_50112_Post_translation_PSTA_sec_Ssa1_Ydj1_Snl1_complex, no gene assigned.
- KLMA 50112 translocate 2 -> KLMA 50112 translocate 3 in the cytoplasm. KLMA_50112_Post_translation_PSTA_sec_SEC61SEC63C_complex, no gene assigned.
- KLMA 50113 peptide -> KLMA 50113 folding in the cytoplasm. KLMA_50113 folding into c, no gene assigned.
- KLMA 50113 folding -> KLMA 50113 misfolding in the cytoplasm. KLMA_50113 Misfolding, no gene assigned.
- KLMA 50113 misfolding -> KLMA 50113 subunit in the cytoplasm. KLMA_50113 Misfolding, no gene assigned.
- 2017 ATP + 2017 H2O + KLMA 50113 subunit -> 2017 H+ + 2017 ADP + 2017 phosphate + 58 L-glycine + 123 L-serine + 146 L-glutamate + 74 L-glutamine + 74 L-aspartate + 89 L-alanine + 87 L-asparagine + 75 L-arginine + 78 L-threonine + 13 L-cysteine + 17 L-tryptophan + 25 L-methionine + 163 L-leucine + 98 L-valine + 115 L-isoleucine + 125 L-lysine + 46 L-proline + 31 L-histidine + 59 L-phenylalanine + 57 L-tyrosine in the cytoplasm. r_KLMA_50113_subunit_degradation, no gene assigned.
- KLMA 50117 peptide -> KLMA 50117 folding in the cytoplasm. KLMA_50117 folding into c, no gene assigned.
- KLMA 50117 folding -> KLMA 50117 misfolding in the cytoplasm. KLMA_50117 Misfolding, no gene assigned.
- KLMA 50117 misfolding -> KLMA 50117 subunit in the cytoplasm. KLMA_50117 Misfolding, no gene assigned.
- 581 ATP + 581 H2O + KLMA 50117 subunit -> 581 H+ + 581 ADP + 581 phosphate + 28 L-glycine + 40 L-serine + 30 L-glutamate + 11 L-glutamine + 32 L-aspartate + 37 L-alanine + 27 L-asparagine + 14 L-arginine + 21 L-threonine + 3 L-cysteine + 3 L-tryptophan + 4 L-methionine + 44 L-leucine + 38 L-valine + 36 L-isoleucine + 33 L-lysine + 9 L-proline + 13 L-histidine + 13 L-phenylalanine + 12 L-tyrosine in the cytoplasm. r_KLMA_50117_subunit_degradation, no gene assigned.
- KLMA 50118 peptide -> KLMA 50118 translocate 1 in the cytoplasm. KLMA_50118_Post_translation_PSTA_sec_RAC_complex, no gene assigned.
- ATP + H2O + KLMA 50118 translocate 1 -> H+ + ADP + phosphate + KLMA 50118 translocate 2 in the cytoplasm. KLMA_50118_Post_translation_PSTA_sec_Ssa1_Ydj1_Snl1_complex, no gene assigned.
- KLMA 50118 translocate 2 -> KLMA 50118 translocate 3 in the cytoplasm. KLMA_50118_Post_translation_PSTA_sec_SEC61SEC63C_complex, no gene assigned.
- KLMA 50121 peptide -> KLMA 50121 translocate 1 in the cytoplasm. KLMA_50121 signal peptide recognition, no gene assigned.
- KLMA 50121 translocate 1 -> KLMA 50121 translocate 2 in the cytoplasm. KLMA_50121 signal peptide recognition, no gene assigned.
- 2 H2O + 2 GTP + KLMA 50121 translocate 2 -> H+ + 2 phosphate + 2 GDP + KLMA 50121 translocate 3 in the cytoplasm. Biding of KLMA_50121-SRPC-SRC to the translocator SEC61C SRCPC and SRC dissociation, no gene assigned.
- 2 H2O + 2 GTP + KLMA 50121 translocate 2 -> H+ + 2 phosphate + 2 GDP + KLMA 50121 translocate 3 in the cytoplasm. Biding of KLMA_50121-SRPC-SRC to the translocator SEC61C alternative SRCPC and SRC dissociation, no gene assigned.
- KLMA 50129 peptide -> KLMA 50129 folding in the cytoplasm. KLMA_50129 folding into c, no gene assigned.
- KLMA 50129 folding -> KLMA 50129 misfolding in the cytoplasm. KLMA_50129 Misfolding, no gene assigned.
- KLMA 50129 misfolding -> KLMA 50129 subunit in the cytoplasm. KLMA_50129 Misfolding, no gene assigned.
- 1062 ATP + 1062 H2O + KLMA 50129 subunit -> 1062 H+ + 1062 ADP + 1062 phosphate + 56 L-glycine + 78 L-serine + 31 L-glutamate + 39 L-glutamine + 53 L-aspartate + 44 L-alanine + 44 L-asparagine + 49 L-arginine + 48 L-threonine + 4 L-cysteine + 4 L-tryptophan + 24 L-methionine + 73 L-leucine + 36 L-valine + 42 L-isoleucine + 54 L-lysine + 42 L-proline + 42 L-histidine + 24 L-phenylalanine + 31 L-tyrosine in the cytoplasm. r_KLMA_50129_subunit_degradation, no gene assigned.
- KLMA 50139 peptide -> KLMA 50139 translocate 1 in the cytoplasm. KLMA_50139_Post_translation_PSTA_sec_RAC_complex, no gene assigned.
- ATP + H2O + KLMA 50139 translocate 1 -> H+ + ADP + phosphate + KLMA 50139 translocate 2 in the cytoplasm. KLMA_50139_Post_translation_PSTA_sec_Ssa1_Ydj1_Snl1_complex, no gene assigned.
- KLMA 50139 translocate 2 -> KLMA 50139 translocate 3 in the cytoplasm. KLMA_50139_Post_translation_PSTA_sec_SEC61SEC63C_complex, no gene assigned.
- KLMA 50144 peptide -> KLMA 50144 translocate 1 in the cytoplasm. KLMA_50144_Post_translation_PSTA_sec_RAC_complex, no gene assigned.
- ATP + H2O + KLMA 50144 translocate 1 -> H+ + ADP + phosphate + KLMA 50144 translocate 2 in the cytoplasm. KLMA_50144_Post_translation_PSTA_sec_Ssa1_Ydj1_Snl1_complex, no gene assigned.
- KLMA 50144 translocate 2 -> KLMA 50144 translocate 3 in the cytoplasm. KLMA_50144_Post_translation_PSTA_sec_SEC61SEC63C_complex, no gene assigned.
- KLMA 50151 peptide -> KLMA 50151 folding in the cytoplasm. KLMA_50151 folding into c, no gene assigned.
- KLMA 50151 folding -> KLMA 50151 misfolding in the cytoplasm. KLMA_50151 Misfolding, no gene assigned.
- KLMA 50151 misfolding -> KLMA 50151 subunit in the cytoplasm. KLMA_50151 Misfolding, no gene assigned.
- 620 ATP + 620 H2O + KLMA 50151 subunit -> 620 H+ + 620 ADP + 620 phosphate + 32 L-glycine + 44 L-serine + 24 L-glutamate + 24 L-glutamine + 35 L-aspartate + 20 L-alanine + 19 L-asparagine + 17 L-arginine + 26 L-threonine + 10 L-cysteine + 9 L-tryptophan + 15 L-methionine + 51 L-leucine + 20 L-valine + 25 L-isoleucine + 34 L-lysine + 24 L-proline + 8 L-histidine + 24 L-phenylalanine + 17 L-tyrosine in the cytoplasm. r_KLMA_50151_subunit_degradation, no gene assigned.
- KLMA 50154 peptide -> KLMA 50154 folding in the cytoplasm. KLMA_50154 folding into c, no gene assigned.
- KLMA 50154 folding -> KLMA 50154 misfolding in the cytoplasm. KLMA_50154 Misfolding, no gene assigned.
- KLMA 50154 misfolding -> KLMA 50154 subunit in the cytoplasm. KLMA_50154 Misfolding, no gene assigned.
- 1019 ATP + 1019 H2O + KLMA 50154 subunit -> 1019 H+ + 1019 ADP + 1019 phosphate + 61 L-glycine + 50 L-serine + 55 L-glutamate + 28 L-glutamine + 58 L-aspartate + 67 L-alanine + 21 L-asparagine + 32 L-arginine + 45 L-threonine + 11 L-cysteine + 9 L-tryptophan + 18 L-methionine + 55 L-leucine + 50 L-valine + 55 L-isoleucine + 58 L-lysine + 44 L-proline + 22 L-histidine + 32 L-phenylalanine + 14 L-tyrosine in the cytoplasm. r_KLMA_50154_subunit_degradation, no gene assigned.
- KLMA 50161 peptide -> KLMA 50161 folding in the cytoplasm. KLMA_50161 folding into c, no gene assigned.
- KLMA 50161 folding -> KLMA 50161 misfolding in the cytoplasm. KLMA_50161 Misfolding, no gene assigned.
- KLMA 50161 misfolding -> KLMA 50161 subunit in the cytoplasm. KLMA_50161 Misfolding, no gene assigned.
- 764 ATP + 764 H2O + KLMA 50161 subunit -> 764 H+ + 764 ADP + 764 phosphate + 55 L-glycine + 43 L-serine + 43 L-glutamate + 12 L-glutamine + 38 L-aspartate + 51 L-alanine + 24 L-asparagine + 16 L-arginine + 28 L-threonine + 8 L-cysteine + L-tryptophan + 9 L-methionine + 51 L-leucine + 60 L-valine + 30 L-isoleucine + 48 L-lysine + 20 L-proline + 14 L-histidine + 26 L-phenylalanine + 12 L-tyrosine in the cytoplasm. r_KLMA_50161_subunit_degradation, no gene assigned.
- KLMA 50177 peptide -> KLMA 50177 translocate 1 in the cytoplasm. KLMA_50177 signal peptide recognition, no gene assigned.
- KLMA 50177 translocate 1 -> KLMA 50177 translocate 2 in the cytoplasm. KLMA_50177 signal peptide recognition, no gene assigned.
- 2 H2O + 2 GTP + KLMA 50177 translocate 2 -> H+ + 2 phosphate + 2 GDP + KLMA 50177 translocate 3 in the cytoplasm. Biding of KLMA_50177-SRPC-SRC to the translocator SEC61C SRCPC and SRC dissociation, no gene assigned.
- 2 H2O + 2 GTP + KLMA 50177 translocate 2 -> H+ + 2 phosphate + 2 GDP + KLMA 50177 translocate 3 in the cytoplasm. Biding of KLMA_50177-SRPC-SRC to the translocator SEC61C alternative SRCPC and SRC dissociation, no gene assigned.
- KLMA 50178 peptide -> KLMA 50178 folding in the cytoplasm. KLMA_50178 folding into c, no gene assigned.
- KLMA 50178 folding -> KLMA 50178 misfolding in the cytoplasm. KLMA_50178 Misfolding, no gene assigned.
- KLMA 50178 misfolding -> KLMA 50178 subunit in the cytoplasm. KLMA_50178 Misfolding, no gene assigned.
- 568 ATP + 568 H2O + KLMA 50178 subunit -> 568 H+ + 568 ADP + 568 phosphate + 34 L-glycine + 32 L-serine + 33 L-glutamate + 15 L-glutamine + 18 L-aspartate + 39 L-alanine + 20 L-asparagine + 17 L-arginine + 17 L-threonine + 10 L-cysteine + 3 L-tryptophan + 6 L-methionine + 44 L-leucine + 30 L-valine + 30 L-isoleucine + 26 L-lysine + 21 L-proline + 14 L-histidine + 17 L-phenylalanine + 12 L-tyrosine in the cytoplasm. r_KLMA_50178_subunit_degradation, no gene assigned.
- KLMA 50183 peptide -> KLMA 50183 folding in the cytoplasm. KLMA_50183 folding into c, no gene assigned.
- KLMA 50183 folding -> KLMA 50183 misfolding in the cytoplasm. KLMA_50183 Misfolding, no gene assigned.
- KLMA 50183 misfolding -> KLMA 50183 subunit in the cytoplasm. KLMA_50183 Misfolding, no gene assigned.
- 499 ATP + 499 H2O + KLMA 50183 subunit -> 499 H+ + 499 ADP + 499 phosphate + 41 L-glycine + 28 L-serine + 24 L-glutamate + 14 L-glutamine + 21 L-aspartate + 30 L-alanine + 14 L-asparagine + 15 L-arginine + 24 L-threonine + 5 L-cysteine + 14 L-methionine + 32 L-leucine + 35 L-valine + 23 L-isoleucine + 28 L-lysine + 9 L-proline + 5 L-histidine + 11 L-phenylalanine + 12 L-tyrosine in the cytoplasm. r_KLMA_50183_subunit_degradation, no gene assigned.
- KLMA 50192 peptide -> KLMA 50192 translocate 1 in the cytoplasm. KLMA_50192 signal peptide recognition, no gene assigned.
- KLMA 50192 translocate 1 -> KLMA 50192 translocate 2 in the cytoplasm. KLMA_50192 signal peptide recognition, no gene assigned.
- 2 H2O + 2 GTP + KLMA 50192 translocate 2 -> H+ + 2 phosphate + 2 GDP + KLMA 50192 translocate 3 in the cytoplasm. Biding of KLMA_50192-SRPC-SRC to the translocator SEC61C SRCPC and SRC dissociation, no gene assigned.
- 2 H2O + 2 GTP + KLMA 50192 translocate 2 -> H+ + 2 phosphate + 2 GDP + KLMA 50192 translocate 3 in the cytoplasm. Biding of KLMA_50192-SRPC-SRC to the translocator SEC61C alternative SRCPC and SRC dissociation, no gene assigned.
- KLMA 50193 peptide -> KLMA 50193 folding in the cytoplasm. KLMA_50193 folding into c, no gene assigned.
- KLMA 50193 folding -> KLMA 50193 misfolding in the cytoplasm. KLMA_50193 Misfolding, no gene assigned.
- KLMA 50193 misfolding -> KLMA 50193 subunit in the cytoplasm. KLMA_50193 Misfolding, no gene assigned.
- 718 ATP + 718 H2O + KLMA 50193 subunit -> 718 H+ + 718 ADP + 718 phosphate + 29 L-glycine + 46 L-serine + 44 L-glutamate + 14 L-glutamine + 39 L-aspartate + 26 L-alanine + 22 L-asparagine + 39 L-arginine + 30 L-threonine + 6 L-cysteine + 5 L-tryptophan + 16 L-methionine + 51 L-leucine + 37 L-valine + 30 L-isoleucine + 41 L-lysine + 21 L-proline + 10 L-histidine + 23 L-phenylalanine + 25 L-tyrosine in the cytoplasm. r_KLMA_50193_subunit_degradation, no gene assigned.
- KLMA 50195 peptide -> KLMA 50195 translocate 1 in the cytoplasm. KLMA_50195_Post_translation_PSTA_sec_RAC_complex, no gene assigned.
- ATP + H2O + KLMA 50195 translocate 1 -> H+ + ADP + phosphate + KLMA 50195 translocate 2 in the cytoplasm. KLMA_50195_Post_translation_PSTA_sec_Ssa1_Ydj1_Snl1_complex, no gene assigned.
- KLMA 50195 translocate 2 -> KLMA 50195 translocate 3 in the cytoplasm. KLMA_50195_Post_translation_PSTA_sec_SEC61SEC63C_complex, no gene assigned.
- KLMA 50197 peptide -> KLMA 50197 translocate 1 in the cytoplasm. KLMA_50197_Post_translation_PSTA_sec_RAC_complex, no gene assigned.
- ATP + H2O + KLMA 50197 translocate 1 -> H+ + ADP + phosphate + KLMA 50197 translocate 2 in the cytoplasm. KLMA_50197_Post_translation_PSTA_sec_Ssa1_Ydj1_Snl1_complex, no gene assigned.
- KLMA 50197 translocate 2 -> KLMA 50197 translocate 3 in the cytoplasm. KLMA_50197_Post_translation_PSTA_sec_SEC61SEC63C_complex, no gene assigned.
- KLMA 50217 peptide -> KLMA 50217 folding in the cytoplasm. KLMA_50217 folding into c, no gene assigned.
- KLMA 50217 folding -> KLMA 50217 misfolding in the cytoplasm. KLMA_50217 Misfolding, no gene assigned.
- KLMA 50217 misfolding -> KLMA 50217 subunit in the cytoplasm. KLMA_50217 Misfolding, no gene assigned.
- 413 ATP + 413 H2O + KLMA 50217 subunit -> 413 H+ + 413 ADP + 413 phosphate + 24 L-glycine + 19 L-serine + 22 L-glutamate + 10 L-glutamine + 21 L-aspartate + 13 L-alanine + 15 L-asparagine + 16 L-arginine + 22 L-threonine + 4 L-cysteine + 2 L-tryptophan + 9 L-methionine + 31 L-leucine + 14 L-valine + 21 L-isoleucine + 27 L-lysine + 13 L-proline + 9 L-histidine + 15 L-phenylalanine + 12 L-tyrosine in the cytoplasm. r_KLMA_50217_subunit_degradation, no gene assigned.
- KLMA 50226 peptide -> KLMA 50226 folding in the cytoplasm. KLMA_50226 folding into c, no gene assigned.
- KLMA 50226 folding -> KLMA 50226 misfolding in the cytoplasm. KLMA_50226 Misfolding, no gene assigned.
- KLMA 50226 misfolding -> KLMA 50226 subunit in the cytoplasm. KLMA_50226 Misfolding, no gene assigned.
- 273 ATP + 273 H2O + KLMA 50226 subunit -> 273 H+ + 273 ADP + 273 phosphate + 14 L-glycine + 17 L-serine + 13 L-glutamate + 9 L-glutamine + 17 L-aspartate + 8 L-alanine + 8 L-asparagine + 11 L-arginine + 9 L-threonine + L-cysteine + 2 L-tryptophan + 4 L-methionine + 22 L-leucine + 18 L-valine + 13 L-isoleucine + 15 L-lysine + 9 L-proline + 2 L-histidine + 11 L-phenylalanine + 8 L-tyrosine in the cytoplasm. r_KLMA_50226_subunit_degradation, no gene assigned.
- KLMA 50229 peptide -> KLMA 50229 folding in the cytoplasm. KLMA_50229 folding into c, no gene assigned.
- KLMA 50229 folding -> KLMA 50229 misfolding in the cytoplasm. KLMA_50229 Misfolding, no gene assigned.
- KLMA 50229 misfolding -> KLMA 50229 subunit in the cytoplasm. KLMA_50229 Misfolding, no gene assigned.
- 271 ATP + 271 H2O + KLMA 50229 subunit -> 271 H+ + 271 ADP + 271 phosphate + 10 L-glycine + 19 L-serine + 20 L-glutamate + 6 L-glutamine + 13 L-aspartate + 11 L-alanine + 11 L-asparagine + 7 L-arginine + 4 L-threonine + 3 L-cysteine + 8 L-methionine + 18 L-leucine + 12 L-valine + 24 L-isoleucine + 15 L-lysine + 8 L-proline + 6 L-histidine + 4 L-phenylalanine + 11 L-tyrosine in the cytoplasm. r_KLMA_50229_subunit_degradation, no gene assigned.
- KLMA 50232 peptide -> KLMA 50232 translocate 1 in the cytoplasm. KLMA_50232_Post_translation_PSTA_sec_RAC_complex, no gene assigned.
- ATP + H2O + KLMA 50232 translocate 1 -> H+ + ADP + phosphate + KLMA 50232 translocate 2 in the cytoplasm. KLMA_50232_Post_translation_PSTA_sec_Ssa1_Ydj1_Snl1_complex, no gene assigned.
- KLMA 50232 translocate 2 -> KLMA 50232 translocate 3 in the cytoplasm. KLMA_50232_Post_translation_PSTA_sec_SEC61SEC63C_complex, no gene assigned.
- KLMA 50233 peptide -> KLMA 50233 translocate 1 in the cytoplasm. KLMA_50233_Post_translation_PSTA_sec_RAC_complex, no gene assigned.
- ATP + H2O + KLMA 50233 translocate 1 -> H+ + ADP + phosphate + KLMA 50233 translocate 2 in the cytoplasm. KLMA_50233_Post_translation_PSTA_sec_Ssa1_Ydj1_Snl1_complex, no gene assigned.
- KLMA 50233 translocate 2 -> KLMA 50233 translocate 3 in the cytoplasm. KLMA_50233_Post_translation_PSTA_sec_SEC61SEC63C_complex, no gene assigned.
- KLMA 50235 peptide -> KLMA 50235 translocate 1 in the cytoplasm. KLMA_50235 signal peptide recognition, no gene assigned.
- KLMA 50235 translocate 1 -> KLMA 50235 translocate 2 in the cytoplasm. KLMA_50235 signal peptide recognition, no gene assigned.
- 2 H2O + 2 GTP + KLMA 50235 translocate 2 -> H+ + 2 phosphate + 2 GDP + KLMA 50235 translocate 3 in the cytoplasm. Biding of KLMA_50235-SRPC-SRC to the translocator SEC61C SRCPC and SRC dissociation, no gene assigned.
- 2 H2O + 2 GTP + KLMA 50235 translocate 2 -> H+ + 2 phosphate + 2 GDP + KLMA 50235 translocate 3 in the cytoplasm. Biding of KLMA_50235-SRPC-SRC to the translocator SEC61C alternative SRCPC and SRC dissociation, no gene assigned.
- KLMA 50241 peptide -> KLMA 50241 folding in the cytoplasm. KLMA_50241 folding into c, no gene assigned.
- KLMA 50241 folding -> KLMA 50241 misfolding in the cytoplasm. KLMA_50241 Misfolding, no gene assigned.
- KLMA 50241 misfolding -> KLMA 50241 subunit in the cytoplasm. KLMA_50241 Misfolding, no gene assigned.